One subsystem of Mus musculus (SchroederLabWSU/ecMMU1868-TPS), a genome-scale metabolic model of Mus musculus: 22 reactions and 15 genes.

1. Aspartate 1-decarboxylase, EC 4.1.1.11, 4.1.1.15
   L-Aspartate + H+ + 10.1248 prot_D3Z1L8 → Beta-Alanine + CO2  (cytoplasm)
   Genes: Gad1

2. L-Histidine:beta-alanine ligase (AMP-forming) Alanine and aspartate metabolism / Histidine metabolism / beta-Alanine metabolism EC:6.3.2.11
   Beta-Alanine + ATP + L-Histidine + 1.96969 prot_A0A494BBH6 → AMP + Carnosine + H+ + Diphosphate  (cytoplasm)
   Genes: Carns1

3. Nalpha-(beta-alanyl)-L-histidine hydrolase IR
   Carnosine + H2O + 41.1805 prot_Q3TMU4 → Beta-Alanine + L-Histidine  (cytoplasm)
   Genes: Cndp1

4. Nalpha-(beta-alanyl)-L-histidine hydrolase IR
   Carnosine + H2O + 0.000113497 prot_A0A494B9S3 → Beta-Alanine + L-Histidine  (cytoplasm)
   Genes: Cndp2

5. Spermine oxidase
   H2O + Oxygen + 0.910841 prot_standard + Spermine → Beta-Aminopropion Aldehyde + Hydrogen Peroxide + Spermidine  (cytoplasm)

6. Beta-Aminopropion aldehyde NAD+ oxidoreductase
   Beta-Aminopropion Aldehyde + H2O + NAD+ + 3.27697 prot_Q62148 → Beta-Alanine + 2 H+ + NADH  (cytoplasm)
   Genes: Aldh1a2

7. Beta-Aminopropion aldehyde NAD+ oxidoreductase
   Beta-Aminopropion Aldehyde + H2O + NAD+ + 0.0135648 prot_E9Q1G1 → Beta-Alanine + 2 H+ + NADH  (cytoplasm)
   Genes: Aldh7a1

8. Beta-Aminopropion aldehyde NAD+ oxidoreductase
   Beta-Aminopropion Aldehyde + H2O + NAD+ + 3.15208 prot_P24549 → Beta-Alanine + 2 H+ + NADH  (cytoplasm)
   Genes: Aldh1a1

9. Beta-Aminopropion aldehyde NAD+ oxidoreductase
   Beta-Aminopropion Aldehyde + H2O + NAD+ + 5.12172 prot_B1ATI0 → Beta-Alanine + 2 H+ + NADH  (cytoplasm)
   Genes: Aldh3a2

10. Beta-Aminopropion aldehyde NAD+ oxidoreductase
   Beta-Aminopropion Aldehyde + H2O + NAD+ + 0.2203 prot_A7VL18 → Beta-Alanine + 2 H+ + NADH  (cytoplasm)
   Genes: Aldh9a1

11. Aldehyde Dehydrogenase (NAD+)
   Beta-Aminopropion Aldehyde + H2O + NADP+ + 5.32754 prot_B1ATI0 → Beta-Alanine + 2 H+ + NADPH  (cytoplasm)
   Genes: Aldh3a2

12. Aldehyde Dehydrogenase (NAD+)
   Beta-Aminopropion Aldehyde + H2O + NADP+ + 0.146082 prot_A0A0G2JF60 → Beta-Alanine + 2 H+ + NADPH  (cytoplasm)
   Genes: Aldh2

13. Aldehyde Dehydrogenase (NAD+)
   Beta-Aminopropion Aldehyde + H2O + NADP+ + 0.236844 prot_Q9CZS1 → Beta-Alanine + 2 H+ + NADPH  (cytoplasm)
   Genes: Aldh1b1

14. Aldehyde Dehydrogenase (NAD+)
   Beta-Aminopropion Aldehyde + H2O + NADP+ + 0.2203 prot_A7VL18 → Beta-Alanine + 2 H+ + NADPH  (cytoplasm)
   Genes: Aldh9a1

15. Aldehyde Dehydrogenase (NAD+)
   Beta-Aminopropion Aldehyde + H2O + NADP+ + 0.0135648 prot_E9Q1G1 → Beta-Alanine + 2 H+ + NADPH  (cytoplasm)
   Genes: Aldh7a1

16. Spermidine:(acceptor) oxidoreductase
   H2O + Oxygen + 0.910841 prot_standard + Spermidine → Trimethylenediaminium + 4-Aminobutanal + Hydrogen Peroxide  (cytoplasm)

17. 1,3-Diaminopropane:oxygen oxidoreductase (deaminating)
   Trimethylenediaminium + H2O + Oxygen + 8.49258 prot_A2A4I8 → Beta-Aminopropion Aldehyde + Hydrogen Peroxide + Ammonium  (cytoplasm)
   Genes: Aoc3

18. 1,3-Diaminopropane:oxygen oxidoreductase (deaminating)
   Trimethylenediaminium + H2O + Oxygen + 14.1506 prot_A0A0N4SUP5 → Beta-Aminopropion Aldehyde + Hydrogen Peroxide + Ammonium  (cytoplasm)
   Genes: Aoc1

19. 1,3-Diaminopropane:oxygen oxidoreductase (deaminating)
   Trimethylenediaminium + H2O + Oxygen + 31.5078 prot_A2A4I9 → Beta-Aminopropion Aldehyde + Hydrogen Peroxide + Ammonium  (cytoplasm)
   Genes: Aoc2

20. Aminobutyraldehyde dehydrogenase, EC 1.2.1.-, 1.2.1.19, 1.2.1.3
   4-Aminobutanal + H2O + NAD+ + 0.2203 prot_A7VL18 → 4-Aminobutanoate + 2 H+ + NADH  (cytoplasm)
   Genes: Aldh9a1

21. 3-Aminopropanoate:2-oxoglutarate aminotransferase (m), EC 2.6.1.19, 2.6.1.55
   2-Oxoglutarate [mitochondrion] + Beta-Alanine [mitochondrion] + 10.8399 prot_F6RN86 [cytoplasm] → L-Glutamate [mitochondrion] + 3-Oxopropanoate [mitochondrion]
   Genes: Abat

22. 3-Aminopropanoate:2-oxoglutarate aminotransferase (m) (reversible), EC 2.6.1.19, 2.6.1.55
   L-Glutamate [mitochondrion] + 3-Oxopropanoate [mitochondrion] + 5.13981 prot_F6RN86 [cytoplasm] → 2-Oxoglutarate [mitochondrion] + Beta-Alanine [mitochondrion]
   Genes: Abat

Genes: Aoc3, Aoc1, Aoc2, Aldh9a1, Abat, Gad1, Aldh1a2, Aldh7a1, Aldh1a1, Aldh3a2, Aldh2, Aldh1b1, Cndp1, Cndp2, Carns1

Subsystem: Beta-Alanine metabolism